AGORA2 Streptococcus mutans U2A: Vitamin B12 metabolism
Organism: Streptococcus mutans U2A
10 reactions and 1 gene.

reaction | equation | compartment | EC | gene rule | PMID
adenosylcobyric acid synthase (glutamine-hydrolysing) | Adenosyl cobyrinate diamide + 4 ATP + 4 L-glutamine + 4 H2O -> adenosyl-cobyric acid + 4 ADP + 4 L-glutamate + 4 H+ + 4 phosphate | cytosol | 6.3.5.10 | 857116.3.1855.peg | -
Cobinamide adenyltransferase | ATP + Cobinamide + H+ <-> Adenosyl cobinamide + triphosphate(5-) | cytosol | 2.5.1.17 | - | -
Adenosyl cobinamide kinase | Adenosyl cobinamide + ATP -> Adenosyl cobinamide phosphate + ADP + H+ | cytosol | 2.7.1.156 | - | -
Adenosyl cobinamide phosphate guanyltransferase | Adenosyl cobinamide phosphate + GTP + H+ -> Adenosine-GDP-cobinamide + Diphosphate | cytosol | 2.7.1.156 | - | -
Adenosylcobalamin 5-phosphate synthase | Adenosine-GDP-cobinamide + N1-(alpha-D-ribosyl)-5,6-dimethylbenzimidazole -> Adenosylcobalamin + GMP + H+ | cytosol | 3.1.3.73 | - | -
protoporphyrinogen oxidase (anaerobic) | 3 Fumarate + Protoporphyrinogen IX -> Protoporphyrin + 3 Succinate | cytosol | 1.3.3.4 | - | -
alpha-ribazole 5-phosphate phosphatase | N1-(5-Phospho-alpha-D-ribosyl)-5,6-dimethylbenzimidazole + H2O -> phosphate + N1-(alpha-D-ribosyl)-5,6-dimethylbenzimidazole | cytosol | 3.1.3.- | - | -
uroporphyrinogen methyltransferase | 2 S-Adenosyl-L-methionine + Uroporphyrinogen III -> 2 S-Adenosyl-L-homocysteine + dihydrosirohydrochlorin + H+ | cytosol | 2.1.1.107 | - | -
sirohydrochlorin dehydrogenase (NAD) | dihydrosirohydrochlorin + NAD+ -> H+ + NADH + sirohydrochlorin | cytosol | 1.3.1.76, 2.1.1.107 | - | -
sirohydrochlorin ferrochelatase | Fe2+ + sirohydrochlorin -> 3 H+ + Siroheme | cytosol | 2.1.1.107, 1.3.1.76, 4.99.1.4 | - | -